RNA polymerase - Haloarcula sp. CBA1115
KEGG pathway hab03020
Organism: Haloarcula sp. CBA1115 (Prokaryotes > Archaea > Methanobacteriota > Haloarcula)
Projected from a reference pathway through KEGG orthologs, so not all of it need apply to this organism.
Class: Genetic Information Processing > Transcription

Genes
* SG26_06685: DNA-directed RNA polymerase subunit B' [K03044; EC 2.7.7.6]
* SG26_06690: DNA-directed RNA polymerase subunit B'' [K03045; EC 2.7.7.6]
* SG26_06680: DNA-directed RNA polymerase subunit A' [K03041; EC 2.7.7.6]
* SG26_06675: DNA-directed RNA polymerase subunit A'' [K03042; EC 2.7.7.6]
* SG26_11965: DNA-directed RNA polymerase subunit D [K03047; EC 2.7.7.6]
* SG26_02360: DNA-directed RNA polymerase subunit L [K03056; EC 2.7.7.6]
* SG26_08480: DNA-directed RNA polymerase subunit E' [K03049; EC 2.7.7.6]
* SG26_12830: DNA-directed RNA polymerase subunit F [K03051; EC 2.7.7.6]
* SG26_06695: DNA-directed RNA polymerase subunit H [K03053; EC 2.7.7.6]
* rpoK (SG26_11995): DNA-directed RNA polymerase subunit K [K03055; EC 2.7.7.6]
* SG26_11990: DNA-directed RNA polymerase subunit N [K03058; EC 2.7.7.6]
* rpoP (SG26_03620): DNA-directed RNA polymerase subunit P [K03059; EC 2.7.7.6]
